16bestgem Ectocarpus sp6 SP: L-lysine biosynthesis III
Organism: Ectocarpus
6 reactions and 15 genes.

1. L-Aspartate-4-semialdehyde:NADP+ oxidoreductase (phosphorylating)
   L-aspartate 4-semialdehyde + phosphate + NADP+ <-> L-aspartyl-4-phosphate + NADPH + H+  (cytosol)
   Genes: Ecto_sp6_S_contig4_11585_1

2. ATP:L-aspartate 4-phosphotransferase
   L-aspartate + ATP -> L-aspartyl-4-phosphate + ADP  (cytosol)
   Genes: (Ecto_sp6_S_contig116_1765_1) or (Ecto_sp6_S_contig151_4201_1) or (Ecto_sp6_S_contig60_14845_1 and Ecto_sp6_S_contig166_4709_1) or (Ecto_sp6_S_contig7_15909_1 and Ecto_sp6_S_contig4_11315_1)

3. meso-2,6-Diaminoheptanedioate carboxy-lyase
   meso-diaminopimelate + H+ -> L-lysine + CO2  (cytosol)
   Genes: (Ecto_sp6_S_contig61_14901_1) or (Ecto_sp6_S_contig66_15472_1)

4. L-Aspartate-4-semialdehyde hydro-lyase (adding pyruvate and
   pyruvate + L-aspartate 4-semialdehyde -> (2S,4S)-4-hydroxy-2,3,4,5-tetrahydrodipicolinate + H2O + H+  (cytosol)
   Genes: (Ecto_sp6_S_contig21_6576_1) or (Ecto_sp6_S_contig185_5355_1 and Ecto_sp6_S_contig108_1168_1) or (Ecto_sp6_S_contig13_2835_1)

5. RXN-14014
   (2S,4S)-4-hydroxy-2,3,4,5-tetrahydrodipicolinate + NAD(P)H + H+ -> (S)-2,3,4,5-tetrahydrodipicolinate + NAD(P)+ + H2O  (cytosol)
   Genes: Ecto_sp6_S_contig160_4616_1 and Ecto_sp6_S_contig114_1677_1

6. rxn03012
   H+ + (S)-2,3,4,5-tetrahydrodipicolinate + H2O <-> L-α-amino-ε-keto-pimelate  (cytosol)